Transport, extracellular in Staphylococcus aureus subsp aureus CIG1500 (part 2 of 2)
Subsystem of AGORA2 Staphylococcus aureus subsp aureus CIG1500, a genome-scale metabolic model of Staphylococcus aureus subsp aureus CIG1500, version 2.01. It holds 183 reactions and 147 genes.

86. Glycyl-L-phenylalanine transport via ABC system (GLYPHEabc)
   ATP [cytosol] + Glycylphenylalanine [extracellular space] + H2O [cytosol] => ADP [cytosol] + Glycylphenylalanine [cytosol] + H+ [cytosol] + phosphate [cytosol]
   Genes: (DH58_RS04340 or DH58_RS04310) or (DH58_RS04300 or DH58_RS04350) or (DH58_RS04305 or DH58_RS04335) or DH58_RS06345 or (DH58_RS04320 or DH58_RS04330 or DH58_RS04315 or DH58_RS08745)

87. Glycyl-L-proline transport via ABC system (GLYPROabc)
   ATP [cytosol] + Glycylproline [extracellular space] + H2O [cytosol] => ADP [cytosol] + Glycylproline [cytosol] + H+ [cytosol] + phosphate [cytosol]
   Genes: (DH58_RS04310 or DH58_RS04340) or (DH58_RS04350 or DH58_RS04300) or (DH58_RS04335 or DH58_RS04305) or DH58_RS06345 or (DH58_RS04315 or DH58_RS04330 or DH58_RS08745 or DH58_RS04320)

88. Glycyl-L-tyrosine transport via ABC system (GLYTYRabc)
   ATP [cytosol] + Glycyl-L-tyrosine [extracellular space] + H2O [cytosol] => ADP [cytosol] + Glycyl-L-tyrosine [cytosol] + H+ [cytosol] + phosphate [cytosol]
   Genes: (DH58_RS04310 or DH58_RS04340) or (DH58_RS04300 or DH58_RS04350) or (DH58_RS04335 or DH58_RS04305) or DH58_RS06345 or (DH58_RS04320 or DH58_RS04330 or DH58_RS08745 or DH58_RS04315)

89. Glycine Reversible Transport via Proton Symport (GLYt2r)
   Glycine [extracellular space] + H+ [extracellular space] <=> Glycine [cytosol] + H+ [cytosol]
   Genes: 931437.3.2576_7.peg or 931437.3.441_7.peg

90. H2O Transport via Diffusion (H2Ot)
   H2O [extracellular space] <=> H2O [cytosol]

91. h2s transport (diffusion) (H2St)
   Hydrogen sulfide [extracellular space] <=> Hydrogen sulfide [cytosol]

92. Heme transport via ABC system (HEMEti), EC 3.6.3.41
   ATP [cytosol] + H2O [cytosol] + Protoheme [extracellular space] => ADP [cytosol] + H+ [cytosol] + Protoheme [cytosol] + phosphate [cytosol]
   Genes: DH58_RS04795 and (DH58_RS08175 or DH58_RS12245 or DH58_RS04805) and DH58_RS04800

93. Mercury (Hg+2) ABC transporter (HG2abc)
   ATP [cytosol] + H2O [cytosol] + Hg2+ [cytosol] => ADP [cytosol] + H+ [cytosol] + Hg2+ [extracellular space] + phosphate [cytosol]
   Genes: DH58_RS06775 or DH58_RS11220

94. Transport of L-Histidine by Y+ Transporter (HISCAT1)
   L-histidine [cytosol] <=> L-histidine [extracellular space]
   Genes: 931437.3.312_16.peg

95. L-isoleucine reversible transport via proton symport (ILEt2r)
   H+ [extracellular space] + L-isoleucine [extracellular space] <=> H+ [cytosol] + L-isoleucine [cytosol]
   Genes: DH58_RS09105 or DH58_RS15350 or DH58_RS08520

96. Transport of L-Isoleucine  via Sodium Symport (ILEt4)
   L-isoleucine [extracellular space] + Sodium [extracellular space] => L-isoleucine [cytosol] + Sodium [cytosol]
   Genes: 931437.3.2217_27.peg

97. Inosine Transport in via Proton Symport, Reversible (INSt2)
   H+ [extracellular space] + Inosine [extracellular space] <=> H+ [cytosol] + Inosine [cytosol]
   Genes: DH58_RS10290

98. Lactose transport via PEP:Pyr PTS (LACpts), EC 2.8.3.1
   Lactose [extracellular space] + Phosphoenolpyruvate [cytosol] => Lactose 6-phosphate [cytosol] + Pyruvate [cytosol]
   Genes: DH58_RS04875 or DH58_RS04880 or DH58_RS04875

99. L-leucine reversible transport via proton symport (LEUt2r)
   H+ [extracellular space] + L-leucine [extracellular space] <=> H+ [cytosol] + L-leucine [cytosol]
   Genes: DH58_RS09105 or DH58_RS15350 or DH58_RS08520

100. Transport of L-Leucine via Sodium Symport (LEUt4)
   L-leucine [extracellular space] + Sodium [extracellular space] => L-leucine [cytosol] + Sodium [cytosol]
   Genes: 931437.3.2217_27.peg

101. L-lysine transport out via proton antiport (cytoplasm to extracellular) (LYSt3)
   H+ [extracellular space] + L-lysine [cytosol] => H+ [cytosol] + L-lysine [extracellular space]
   Genes: DH58_RS06540 or DH58_RS11915

102. L-Lactate Reversible Transport via Proton Symport (L_LACt2r)
   H+ [extracellular space] + L-lactate [extracellular space] <=> H+ [cytosol] + L-lactate [cytosol]
   Genes: DH58_RS08150 or DH58_RS05790

103. na1[c]/malate symporter (MALNAt)
   L-malate [extracellular space] + Sodium [extracellular space] <=> L-malate [cytosol] + Sodium [cytosol]
   Genes: DH58_RS07495

104. L-malate reversible transport via proton symport (MALt2r)
   H+ [extracellular space] + L-malate [extracellular space] <=> H+ [cytosol] + L-malate [cytosol]
   Genes: DH58_RS07495

105. maltohexaose transport via ABC system (MALTHXabc)
   ATP [cytosol] + H2O [cytosol] + Maltohexaose [extracellular space] => ADP [cytosol] + H+ [cytosol] + Maltohexaose [cytosol] + phosphate [cytosol]
   Genes: DH58_RS08620 or DH58_RS08625 or DH58_RS08610 or DH58_RS08615

106. Maltotriose transport via ABC system (MALTTRabc), EC 3.6.3
   ATP [cytosol] + H2O [cytosol] + maltotriose [extracellular space] => ADP [cytosol] + H+ [cytosol] + maltotriose [cytosol] + phosphate [cytosol]
   Genes: DH58_RS08625 and DH58_RS08615 and DH58_RS08620 and DH58_RS08610

107. maltose transport via ABC system (MALTabc), EC 3.6.3.19
   ATP [cytosol] + H2O [cytosol] + Maltose [extracellular space] => ADP [cytosol] + H+ [cytosol] + Maltose [cytosol] + phosphate [cytosol]
   Genes: DH58_RS08610 or DH58_RS08610 or (DH58_RS08625 and DH58_RS08620 and DH58_RS08615)

108. maltose transport via PEP:Pyr PTS (MALTpts)
   Maltose [extracellular space] + Phosphoenolpyruvate [cytosol] => Maltose 6-phosphate [cytosol] + Pyruvate [cytosol]
   Genes: DH58_RS12485 and unknown gene and DH58_RS08780 and DH58_RS08780

109. Mannose-6-phosphate transport via phosphate antiport (MAN6Pt6_2)
   D-Mannose 6-phosphate [extracellular space] + 2 phosphate [cytosol] => D-Mannose 6-phosphate [cytosol] + 2 phosphate [extracellular space]
   Genes: DH58_RS08650

110. mannose transport via ABC transporter (MANabc)
   ATP [cytosol] + H2O [cytosol] + D-Mannose [extracellular space] => ADP [cytosol] + H+ [cytosol] + D-Mannose [cytosol] + phosphate [cytosol]

111. D-mannose transport via PEP:Pyr PTS (MANpts)
   D-Mannose [extracellular space] + Phosphoenolpyruvate [cytosol] => D-Mannose 6-phosphate [cytosol] + Pyruvate [cytosol]
   Genes: DH58_RS07235 and DH58_RS07235 and DH58_RS12485 and unknown gene and DH58_RS07235

112. L-methionyl-L-alanine transport via ABC system (METALAabc)
   ATP [cytosol] + H2O [cytosol] + L-methionyl-L-alanine [extracellular space] => ADP [cytosol] + H+ [cytosol] + L-methionyl-L-alanine [cytosol] + phosphate [cytosol]
   Genes: (DH58_RS04310 or DH58_RS04340) or (DH58_RS04350 or DH58_RS04300) or (DH58_RS04335 or DH58_RS04305) or DH58_RS06345 or (DH58_RS04320 or DH58_RS04330 or DH58_RS08745 or DH58_RS04315)

113. D-methionine transport via ABC system (METDabc)
   ATP [cytosol] + H2O [cytosol] + D-Methionine [extracellular space] => ADP [cytosol] + H+ [cytosol] + D-Methionine [cytosol] + phosphate [cytosol]
   Genes: unknown gene and (DH58_RS03910 or DH58_RS09870) and (DH58_RS09875 or DH58_RS03915)

114. L-methionine S-oxide transport via ABC system (METSOX1abc)
   ATP [cytosol] + H2O [cytosol] + L-Methionine Sulfoxide [extracellular space] => ADP [cytosol] + H+ [cytosol] + L-Methionine Sulfoxide [cytosol] + phosphate [cytosol]
   Genes: (DH58_RS03915 or DH58_RS09875) and unknown gene and (DH58_RS03910 or DH58_RS09870)

115. L-methionine R-oxide transport via ABC system (METSOX2abc)
   ATP [cytosol] + H2O [cytosol] + L-methionine-R-sulfoxide [extracellular space] => ADP [cytosol] + H+ [cytosol] + L-methionine-R-sulfoxide [cytosol] + phosphate [cytosol]
   Genes: (DH58_RS09875 or DH58_RS03915) and (DH58_RS09870 or DH58_RS03910) and unknown gene

116. L-methionine transport via ABC system (METabc)
   ATP [cytosol] + H2O [cytosol] + L-methionine [extracellular space] => ADP [cytosol] + H+ [cytosol] + L-methionine [cytosol] + phosphate [cytosol]
   Genes: 931437.3.1172_23.peg or 931437.3.1174_25.peg or 931437.3.680_28.peg or 931437.3.682_26.peg

117. L-methionine reversible transport via proton symport (METt2r)
   H+ [extracellular space] + L-methionine [extracellular space] <=> H+ [cytosol] + L-methionine [cytosol]
   Genes: 931437.3.323.peg

118. Menaquinone Secretion/ Uptake (Menaquinone 8) (MK8t)
   Menaquinone 8 [cytosol] <=> Menaquinone 8 [extracellular space]

119. mannitol transport via PEP:Pyr PTS (MNLpts)
   D-Mannitol [extracellular space] + Phosphoenolpyruvate [cytosol] => D-Mannitol 1-phosphate [cytosol] + Pyruvate [cytosol]
   Genes: DH58_RS12485 and unknown gene and DH58_RS19140 and DH58_RS19140 and DH58_RS19150

120. manganese transport via ABC system (MNabc), EC 3.6.3.35
   ATP [cytosol] + H2O [cytosol] + Mn2+ [extracellular space] => ADP [cytosol] + H+ [cytosol] + Mn2+ [cytosol] + phosphate [cytosol]
   Genes: DH58_RS10865 and DH58_RS10875 and unknown gene and DH58_RS10870

121. manganese transport in via proton symport (MNt2)
   H+ [extracellular space] + Mn2+ [extracellular space] => H+ [cytosol] + Mn2+ [cytosol]
   Genes: DH58_RS12600

122. Menaquinone 7 secretion (MQN7te)
   Menaquinone 7 [cytosol] => Menaquinone 7 [extracellular space]

123. Nicotinic acid transport by proton symport reversible (NACt2r)
   H+ [cytosol] + Nicotinate [cytosol] <=> H+ [extracellular space] + Nicotinate [extracellular space]

124. sodium transport out via proton antiport (NAt3)
   H+ [extracellular space] + Sodium [cytosol] => H+ [cytosol] + Sodium [extracellular space]
   Genes: (DH58_RS06195 or DH58_RS12085 or DH58_RS10845) or ((DH58_RS12085 or DH58_RS06195 or DH58_RS10845) and DH58_RS05430)

125. Nicotinamide transport by proton symport reversible (NCAMt2r)
   H+ [cytosol] + Nicotinamide [cytosol] <=> H+ [extracellular space] + Nicotinamide [extracellular space]

126. Transport of Ammonium ion (NH4tb), EC 3.2.1.18
   Ammonium [extracellular space] <=> Ammonium [cytosol]

127. nickel transport via ABC system (NIabc), EC 3.6.3.24
   ATP [cytosol] + H2O [cytosol] + nickel [extracellular space] => ADP [cytosol] + H+ [cytosol] + nickel [cytosol] + phosphate [cytosol]
   Genes: DH58_RS07510

128. nitrate transport in via proton symport (NO3t2)
   H+ [extracellular space] + Nitrate [extracellular space] => H+ [cytosol] + Nitrate [cytosol]
   Genes: DH58_RS05905

129. nitrate transport in via nitrite antiport (NO3t7)
   Nitrite [cytosol] + Nitrate [extracellular space] => Nitrite [extracellular space] + Nitrate [cytosol]
   Genes: 931437.3.391_15.peg

130. O2 transport in via diffusion (O2t5i)
   O2 [extracellular space] => O2 [cytosol]

131. Lead (Pb+2) ABC transporter (PBt)
   ATP [cytosol] + H2O [cytosol] + Lead [cytosol] => ADP [cytosol] + H+ [cytosol] + Lead [extracellular space] + phosphate [cytosol]
   Genes: DH58_RS06775 or DH58_RS11220

132. pimelate transport via diffusion, reversible (PIMEtr)
   Pimelate [extracellular space] <=> Pimelate [cytosol]

133. phosphate transport via ABC system (PIabc), EC 3.6.3.27
   ATP [cytosol] + H2O [cytosol] + phosphate [extracellular space] => ADP [cytosol] + H+ [cytosol] + 2 phosphate [cytosol]
   Genes: DH58_RS15250 and DH58_RS15255 and DH58_RS15245 and DH58_RS15260

134. PIt6b irreversible (PIt6bi)
   H+ [extracellular space] + phosphate [extracellular space] => H+ [cytosol] + phosphate [cytosol]
   Genes: DH58_RS11030

135. PIt7ir
   3 Sodium [extracellular space] + phosphate [extracellular space] => 3 Sodium [cytosol] + phosphate [cytosol]
   Genes: DH58_RS08135

136. Pantothenate sodium symporter (PNTOt4)
   Sodium [extracellular space] + (R)-Pantothenate [extracellular space] => Sodium [cytosol] + (R)-Pantothenate [cytosol]
   Genes: 931437.3.1811_1.peg

137. Diphosphate export via proton symport (PPIt2e)
   H+ [cytosol] + Diphosphate [cytosol] => H+ [extracellular space] + Diphosphate [extracellular space]
   Genes: DH58_RS11030

138. Transport of Proline via Pat4 (PROPAT4te)
   L-proline [extracellular space] <=> L-proline [cytosol]
   Genes: DH58_RS10560

139. L proline transport in via proton symport (PROt2)
   H+ [extracellular space] + L-proline [extracellular space] => H+ [cytosol] + L-proline [cytosol]
   Genes: DH58_RS10560

140. Na+/Proline-L Symporter (PROt4)
   Sodium [extracellular space] + L-proline [extracellular space] => Sodium [cytosol] + L-proline [cytosol]
   Genes: DH58_RS13260

141. Putrescine-ABC transport (PTRCabc), EC 3.6.3.31
   ATP [cytosol] + H2O [cytosol] + Putrescine [extracellular space] => ADP [cytosol] + H+ [cytosol] + phosphate [cytosol] + Putrescine [cytosol]
   Genes: unknown gene and DH58_RS12580 and unknown genes and DH58_RS12585 and DH58_RS12575 and DH58_RS12570

142. riboflavin transport in via proton symport reversible (RIBFLVt2r)
   H+ [extracellular space] + Riboflavin [extracellular space] <=> H+ [cytosol] + Riboflavin [cytosol]
   Genes: DH58_RS15760

143. salicin transport via PEP:Pyr PTS (SALCpts)
   Phosphoenolpyruvate [cytosol] + Salicin [extracellular space] => Pyruvate [cytosol] + Salicin 6-phosphate [cytosol]
   Genes: unknown gene and DH58_RS12485 and unknown genes

144. D sorbitol transport via PEPPyr PTS (SBTpts)
   Phosphoenolpyruvate [cytosol] + D-glucitol [extracellular space] => Pyruvate [cytosol] + D-Sorbitol 6-phosphate [cytosol]
   Genes: unknown genes and DH58_RS12485 and unknown gene

145. L-serine reversible transport via proton symport (SERt2r)
   H+ [extracellular space] + L-serine [extracellular space] <=> H+ [cytosol] + L-serine [cytosol]
   Genes: DH58_RS17175 or DH58_RS06190

146. Siroheme transport via ABC system (SHEMEabc)
   ATP [cytosol] + H2O [cytosol] + Siroheme [extracellular space] => ADP [cytosol] + H+ [cytosol] + phosphate [cytosol] + Siroheme [cytosol]

147. sulfate transport in via proton symport (SO4t2)
   H+ [extracellular space] + sulfate [extracellular space] <=> H+ [cytosol] + sulfate [cytosol]

148. spermidine transport via ABC system (SPMDabc), EC 3.6.3.31
   ATP [cytosol] + H2O [cytosol] + Spermidine [extracellular space] => ADP [cytosol] + H+ [cytosol] + phosphate [cytosol] + Spermidine [cytosol]
   Genes: unknown gene and DH58_RS12580 and unknown gene and DH58_RS12585 and unknown gene and DH58_RS12575 and DH58_RS12570

149. succinate transport via proton symport (SUCCt2r)
   H+ [extracellular space] + Succinate [extracellular space] <=> H+ [cytosol] + Succinate [cytosol]

150. sucrose transport via PEP:Pyr PTS (SUCpts), EC 2.7.1.69
   Phosphoenolpyruvate [cytosol] + Sucrose [extracellular space] => Pyruvate [cytosol] + Sucrose 6-phosphate [cytosol]
   Genes: DH58_RS05855 and DH58_RS05855 and DH58_RS12485 and unknown gene

151. Thymidine Transport in via Proton Symport Reversible (THMDt2r)
   H+ [extracellular space] + Thymidine [extracellular space] <=> H+ [cytosol] + Thymidine [cytosol]
   Genes: DH58_RS10290

152. Thymidine Transport in via Sodium Symport (THMDt4)
   Sodium [extracellular space] + Thymidine [extracellular space] => Sodium [cytosol] + Thymidine [cytosol]
   Genes: DH58_RS09145

153. thiamine transport via ABC system (THMabc)
   ATP [cytosol] + H2O [cytosol] + Thiamin [extracellular space] => ADP [cytosol] + H+ [cytosol] + phosphate [cytosol] + Thiamin [cytosol]

154. Thiamine Transprot (Passive - Red Blood Cell) (THMtrbc)
   Thiamin [extracellular space] <=> Thiamin [cytosol]

155. Trimethylamine N-oxide transport via proton symport, reversible (TMAOt2r)
   H+ [extracellular space] + Trimethylamine N-oxide [extracellular space] <=> H+ [cytosol] + Trimethylamine N-oxide [cytosol]

156. Trimethylamine transport via proton symport, reversible (TMAt2r)
   H+ [extracellular space] + trimethylamine [extracellular space] <=> H+ [cytosol] + trimethylamine [cytosol]

157. trehalose transport via PEP:Pyr PTS (TREpts), EC 2.7.1.69
   Phosphoenolpyruvate [cytosol] + Trehalose [extracellular space] => Pyruvate [cytosol] + alpha,alpha-Trehalose 6-phosphate [cytosol]
   Genes: DH58_RS12485 and unknown gene and DH58_RS09930 and DH58_RS09930

158. uracil transport in via proton symport (URAt2)
   H+ [extracellular space] + uracil [extracellular space] => H+ [cytosol] + uracil [cytosol]
   Genes: DH58_RS14115

159. Urea Transport via Facilitate Diffusion (UREAt)
   Urea [extracellular space] <=> Urea [cytosol]
   Genes: DH58_RS05355

160. Uridine Transport in via Proton Symport Reversible (URIt2r)
   H+ [extracellular space] + Uridine [extracellular space] <=> H+ [cytosol] + Uridine [cytosol]
   Genes: DH58_RS10290

161. Uridine Transport in via Sodium Symport (URIt4)
   Sodium [extracellular space] + Uridine [extracellular space] => Sodium [cytosol] + Uridine [cytosol]
   Genes: DH58_RS09145

162. L-valine reversible transport via proton symport (VALt2r)
   H+ [extracellular space] + L-valine [extracellular space] <=> H+ [cytosol] + L-valine [cytosol]
   Genes: DH58_RS15350 or DH58_RS09105 or DH58_RS08520

163. L-Valine Transport in via Sodium Symport (VALt4)
   Sodium [extracellular space] + L-valine [extracellular space] => Sodium [cytosol] + L-valine [cytosol]
   Genes: 931437.3.2217_27.peg

164. xanthine transport in via proton symport (XANt2)
   H+ [extracellular space] + Xanthine [extracellular space] => H+ [cytosol] + Xanthine [cytosol]
   Genes: 931437.3.1124.peg

165. zinc transport via ABC system (ZNabc), EC 3.6.3.5
   ATP [cytosol] + H2O [cytosol] + Zinc [extracellular space] => ADP [cytosol] + H+ [cytosol] + phosphate [cytosol] + Zinc [cytosol]
   Genes: DH58_RS16430 and unknown gene and DH58_RS16435

166. Major Facilitator (Mfs) Tcdb:2.A.18.6.3 (r1144)
   L-glutamate [extracellular space] + Sodium [extracellular space] => L-glutamate [cytosol] + Sodium [cytosol]
   Genes: DH58_RS05660

167. Free Diffusion (r1421)
   formaldehyde [extracellular space] <=> formaldehyde [cytosol]

168. Y+Lat2 Utilized Transport (r1667)
   L-arginine [extracellular space] + Ornithine [cytosol] <=> L-arginine [cytosol] + Ornithine [extracellular space]
   Genes: 931437.3.1949.peg or 931437.3.629.peg or 931437.3.789.peg

169. Major Facilitator(MFS) TCDB:2.A.1.14.6 (r2137)
   Chloride [extracellular space] <=> Chloride [cytosol]

170. Adenosylcobalamin transport via ABC system (ADOCBLabc)
   Adenosylcobalamin [extracellular space] + ATP [cytosol] + H2O [cytosol] => Adenosylcobalamin [cytosol] + ADP [cytosol] + H+ [cytosol] + phosphate [cytosol]
   Genes: 931437.3.1325_55.peg

171. Release of B12 by SIMPle Diffusion (CBLTDe)
   Adenosylcobalamin [cytosol] => Adenosylcobalamin [extracellular space]

172. Cob(1)alamin transport via ABC system (CBL1abc), EC 3.6.3.33
   ATP [cytosol] + Cob(I)alamin [extracellular space] + H2O [cytosol] => ADP [cytosol] + Cob(I)alamin [cytosol] + H+ [cytosol] + phosphate [cytosol]

173. Cobalamin secretion (CBl1te)
   Cob(I)alamin [cytosol] => Cob(I)alamin [extracellular space]

174. Copper transport via ABC system (Cuabc), EC 3.6.3.4
   ATP [cytosol] + Cu2+ [extracellular space] + H2O [cytosol] => ADP [cytosol] + Cu2+ [cytosol] + H+ [cytosol] + phosphate [cytosol]
   Genes: DH58_RS11220 or DH58_RS06775

175. Copper export via ATPase (Cut1), EC 3.6.3, 3.6.3.4
   ATP [cytosol] + Cu2+ [cytosol] + H2O [cytosol] => ADP [cytosol] + Cu2+ [extracellular space] + H+ [cytosol] + phosphate [cytosol]
   Genes: DH58_RS11220 or DH58_RS06775

176. H+/K+ Gastric/Non-Gastric P-ATPase And ABC ATPase (HKt), EC 3.6.3.10, 3.6.3.12
   ATP [cytosol] + H2O [cytosol] + potassium [extracellular space] => ADP [cytosol] + H+ [extracellular space] + potassium [cytosol] + phosphate [cytosol]
   Genes: (DH58_RS07975 or DH58_RS18730) or (DH58_RS18735 or DH58_RS07970) or DH58_RS18725

177. potassium transport via uniport reversible (facilitated diffusion) (Kt1r)
   potassium [extracellular space] <=> potassium [cytosol]

178. potassium proton antiporter irreversible (Kt3)
   H+ [extracellular space] + potassium [cytosol] => H+ [cytosol] + potassium [extracellular space]
   Genes: DH58_RS12505

179. ammonium transport out via K+ antiport (NH4t4)
   potassium [cytosol] + Ammonium [extracellular space] => potassium [extracellular space] + Ammonium [cytosol]
   Genes: DH58_RS18520

180. magnesium transport via ABC system (MG2abc), EC 3.6.3.2
   ATP [cytosol] + H2O [cytosol] + magnesium [extracellular space] => ADP [cytosol] + H+ [cytosol] + magnesium [cytosol] + phosphate [cytosol]

181. magnesium transport in/out via permease (no H+) (MGt5)
   magnesium [cytosol] <=> magnesium [extracellular space]
   Genes: DH58_RS05670 or DH58_RS05850

182. D-ribose transport out via ABC system (RIBABCte)
   ATP [cytosol] + H2O [cytosol] + D-ribose [cytosol] => ADP [cytosol] + H+ [cytosol] + phosphate [cytosol] + D-ribose [extracellular space]
   Genes: unknown genes and DH58_RS08935 and unknown gene

183. D-ribose transport via ABC system (RIBabc), EC 3.6.3.17
   ATP [cytosol] + H2O [cytosol] + D-ribose [extracellular space] => ADP [cytosol] + H+ [cytosol] + phosphate [cytosol] + D-ribose [cytosol]
   Genes: (unknown gene and DH58_RS08935 and unknown genes or DH58_RS08940